AGORA 1.03 Bacteroides xylanisolvens SD CC 1b: Pentose phosphate pathway
Organism: Bacteroides xylanisolvens SD CC 1b
20 reactions and 24 genes.

- 5-Dehydro-D-gluconate + proton + Nicotinamide adenine dinucleotide phosphate - reduced ⇌ D-gluconate + Nicotinamide adenine dinucleotide phosphate in the cytosol. 5-dehydro-D-gluconate reductase (EC 1.1.1, 1.1.1.69), encoded by 702447.3.peg.4478.
- ATP + 2-deoxy-D-ribose → 2-deoxy-D-ribose 5-phosphate(2-) + ADP + proton in the cytosol. Deoxyribokinase (EC 2.7.1.15), encoded by (702447.3.peg.1125 and 702447.3.peg.1126) or 702447.3.peg.4446 or 702447.3.peg.639.
- 2-deoxy-D-ribose 5-phosphate(2-) ⇌ acetaldehyde + Glyceraldehyde 3-phosphate in the cytosol. 2-Deoxy-D-ribose-5-phosphate acetaldehyde-lyase, encoded by 702447.3.peg.4505.
- 2-Dehydro-3-deoxy-D-gluconate 6-phosphate ⇌ Glyceraldehyde 3-phosphate + pyruvate in the cytosol. 2-dehydro-3-deoxy-D-gluconate-6-phosphate, encoded by 702447.3.peg.4180.
- Glyceraldehyde 3-phosphate + Sedoheptulose 7-phosphate ⇌ D-Erythrose 4-phosphate + D-Fructose 6-phosphate in the cytosol. Transaldolase (EC 2.2.1.2), encoded by 702447.3.peg.1428.
- Sedoheptulose 1,7-bisphosphate ⇌ Dihydroxyacetone phosphate + D-Erythrose 4-phosphate in the cytosol. Sedoheptulose 1,7-bisphosphate D-glyceraldehyde-3-phosphate-lyase (EC 4.1.2, 4.1.2.13), encoded by 702447.3.peg.1427 or 702447.3.peg.2977 or 702447.3.peg.4750.
- D-Erythrose 4-phosphate + D-xylulose 5-phosphate(2-) ⇌ D-Fructose 6-phosphate + Glyceraldehyde 3-phosphate in the cytosol. Transketolase (EC 2.2.1.1), encoded by 702447.3.peg.2575.
- alpha-D-Ribose 5-phosphate + D-xylulose 5-phosphate(2-) ⇌ Glyceraldehyde 3-phosphate + Sedoheptulose 7-phosphate in the cytosol. Transketolase (EC 2.2.1.1), encoded by 702447.3.peg.2575.
- ATP + Sedoheptulose 7-phosphate → ADP + proton + Sedoheptulose 1,7-bisphosphate in the cytosol. ATPSedoheptulose 7-phosphate 1-phosphotransferase (EC 2.7.1, 2.7.1.11), encoded by 702447.3.peg.3855 or 702447.3.peg.4754 or 702447.3.peg.939.
- beta-D-glucose 6-phosphate + Nicotinamide adenine dinucleotide phosphate ⇌ 6-phospho-D-glucono-1,5-lactone + proton + Nicotinamide adenine dinucleotide phosphate - reduced in the cytosol. beta-D-Glucose-6-phosphateNADP+ 1-oxoreductase (EC 1.1.1.363, 1.1.1.49), encoded by 702447.3.peg.1818.
- D-Glucose 6-phosphate + Nicotinamide adenine dinucleotide phosphate ⇌ 6-phospho-D-glucono-1,5-lactone + proton + Nicotinamide adenine dinucleotide phosphate - reduced in the cytosol. Glucose 6-Phosphate Dehydrogenase (EC 1.1.1.363, 1.1.1.49), encoded by 702447.3.peg.1818.
- 6-phospho-D-glucono-1,5-lactone + Water → 6-Phospho-D-gluconate + proton in the cytosol. 6-Phosphogluconolactonase (EC 3.1.1.31), encoded by 702447.3.peg.1819.
- 6-Phospho-D-gluconate + Nicotinamide adenine dinucleotide phosphate → carbon dioxide + Nicotinamide adenine dinucleotide phosphate - reduced + D-ribulose 5-phosphate(2-) in the cytosol. Phosphogluconate Dehydrogenase (EC 1.1.1.351, 1.1.1.44), encoded by 702447.3.peg.3742.
- D-ribulose 5-phosphate(2-) ⇌ D-xylulose 5-phosphate(2-) in the cytosol. Ribulose 5-Phosphate 3-Epimerase (EC 5.1.3.1), encoded by 702447.3.peg.419.
- alpha-D-Ribose 5-phosphate ⇌ D-ribulose 5-phosphate(2-) in the cytosol. Ribose-5-Phosphate Isomerase (EC 5.3.1.6), encoded by 702447.3.peg.2574 or 702447.3.peg.3888.
- ATP + D-ribose → ADP + proton + alpha-D-Ribose 5-phosphate in the cytosol. Ribokinase (EC 2.7.1.15), encoded by (702447.3.peg.1125 and 702447.3.peg.1126) or 702447.3.peg.4446 or 702447.3.peg.639.
- ATP + alpha-D-Ribose 5-phosphate ⇌ AMP + proton + 5-Phospho-alpha-D-ribose 1-diphosphate in the cytosol. Phosphoribosylpyrophosphate Synthetase (EC 2.7.6.1), encoded by 702447.3.peg.1806.
- ATP + D-ribulose → ADP + proton + D-ribulose 5-phosphate(2-) in the cytosol. D-Ribulokinase, encoded by 702447.3.peg.2580.
- ATP + L-Ribulose → ADP + proton + L-Ribulose 5-phosphate in the cytosol. L-ribulokinase (L-ribulose) (EC 2.7.1.16), encoded by 702447.3.peg.2580.
- ATP + D-xylulose → ADP + proton + D-xylulose 5-phosphate(2-) in the cytosol. Xylulokinase (EC 2.7.1.17), encoded by 702447.3.peg.2707.